Fatty acid activation in Ruminococcus callidus ATCC 27760
Subsystem of EMBL GEMs Ruminococcus callidus ATCC 27760, a genome-scale metabolic model of Ruminococcus callidus ATCC 27760. It holds 3 reactions and 2 genes.
The model file names no subsystems; reactions are grouped by the subsystem or pathway that their identifiers have in BiGG, VMH, KEGG or MetaCyc, so a group may be only a fragment of its pathway.

reaction | equation | compartment | EC | gene rule | PMID
FACOAL160: Fatty acid  CoA ligase  hexadecanoate | ATP + CoA + Hexadecanoate (n-C16:0) => AMP + Palmitoyl-CoA (n-C16:0CoA) + Diphosphate | cytosol | 6.2.1.3 | ACPB69_RS05405 [WP_021682716_1] or WP_040646654.1 | -
FACOAL161: Fatty acid  CoA ligase  hexadecenoate | ATP + CoA + Hexadecenoate (n-C16:1) => AMP + Hexadecenoyl-CoA (n-C16:1CoA) + Diphosphate | cytosol | - | ACPB69_RS05405 [WP_021682716_1] | -
FACOAL181: Fatty acid  CoA ligase  octadecenoate | ATP + CoA + Octadecenoate (n-C18:1) => AMP + Octadecenoyl-CoA (n-C18:1CoA) + Diphosphate | cytosol | - | ACPB69_RS05405 [WP_021682716_1] | -

Genes: ACPB69_RS05405, WP_040646654.1